Path2Models BMID000000141183: Carbon fixation in photosynthetic organisms
Organism: Francisella sp. (strain TX077308)
19 reactions and 33 genes.
The model assigns no subsystems; reactions are grouped by the KEGG pathway of their KEGG reaction, so a group may be only a fragment of its pathway. Arrows are two-way because the pipeline did not curate directions.

reaction | equation | compartment | EC | gene rule | PMID
MNXR2184_i: D-fructose-1,6-bisphosphate D-glyceraldehyde-3-phosphate-lyase (glycerone-phosphate-forming) | D-fructofuranose 1,6-bisphosphate(4-) ⇌ D-glyceraldehyde 3-phosphate + glycerone phosphate | intracellular | 4.1.2.13 | F7308_0997 or MetaCyc_GHZ6_1022_MONOMER | -
MNXR2549_i: D-glyceraldehyde-3-phosphate:NAD+ oxidoreductase (phosphorylating) | H(+) + NADH(2-) + 3-phosphonato-D-glyceroyl phosphate(4-) ⇌ D-glyceraldehyde 3-phosphate + NAD(+) + phosphate | intracellular | 1.2.1.12, 1.2.1.13, 1.2.1.59 | F7308_0994 or MetaCyc_GHZ6_1019_MONOMER | -
MNXR5115_i: D-glyceraldehyde-3-phosphate aldose-ketose-isomerase | glycerone phosphate ⇌ D-glyceraldehyde 3-phosphate | intracellular | 5.3.1.1 | F7308_0580 or MetaCyc_GHZ6_591_MONOMER | -
MNXR56324_i: Sedoheptulose-7-phosphate:D-glyceraldehyde-3-phosphate glycolaldehyde transferase | sedoheptulose 7-phosphate(2-) + D-glyceraldehyde 3-phosphate ⇌ D-xylulose 5-phosphate(2-) + D-ribose 5-phosphate | intracellular | 2.2.1.1 | F7308_0993 or MetaCyc_GHZ6_1018_MONOMER | -
MNXR55894_i: D-ribose-5-phosphate aldose-ketose-isomerase | D-ribulose 5-phosphate(2-) ⇌ D-ribose 5-phosphate | intracellular | 5.3.1.20, 5.3.1.6 | F7308_1142 or MetaCyc_GHZ6_1176_MONOMER | -
MNXR4653_i: D-Ribulose-5-phosphate 3-epimerase | D-xylulose 5-phosphate(2-) ⇌ D-ribulose 5-phosphate(2-) | intracellular | 5.1.3.1 | F7308_1109 or MetaCyc_GHZ6_1138_MONOMER | -
MNXR35646_i: D-Fructose 6-phosphate:D-glyceraldehyde-3-phosphate glycolaldehyde transferase | D-xylulose 5-phosphate(2-) + D-erythrose 4-phosphate(2-) ⇌ D-glyceraldehyde 3-phosphate + beta-D-fructofuranose 6-phosphate(2-) | intracellular | 2.2.1.1 | F7308_0993 or MetaCyc_GHZ6_1018_MONOMER | -
MNXR2550_i: D-glyceraldehyde-3-phosphate:NADP+ oxidoreductase (phosphorylating) | H(+) + 3-phosphonato-D-glyceroyl phosphate(4-) + NADPH ⇌ NADP(+) + D-glyceraldehyde 3-phosphate + phosphate | intracellular | 1.2.1.13, 1.2.1.59 | F7308_0994 | -
MNXR3468_i: (S)-malate:NADP+ oxidoreductase | H(+) + oxaloacetate + NADPH ⇌ NADP(+) + (S)-malate | intracellular | 1.1.1.299, 1.1.1.82 | F7308_1265 | -
MNXR3464_i: (S)-malate:NAD+ oxidoreductase | H(+) + NADH(2-) + oxaloacetate ⇌ NAD(+) + (S)-malate | intracellular | 1.1.1.299, 1.1.1.37, 1.1.1.38 | F7308_1265 or MetaCyc_GHZ6_1299_MONOMER | -
MNXR3470_i: (S)-malate:NAD+ oxidoreductase (decarboxylating) | NAD(+) + (S)-malate ⇌ NADH(2-) + CO(2) + pyruvate | intracellular | 1.1.1.38, 1.1.1.39, 1.1.1.40, 4.1.1.3 | F7308_0458 or MetaCyc_GHZ6_462_MONOMER | -
MNXR4383_i: ATP:oxaloacetate carboxy-lyase (transphosphorylating;phosphoenolpyruvate-forming) | CO(2) + ADP + phosphoenolpyruvate ⇌ ATP + oxaloacetate | intracellular | 4.1.1.49 | F7308_1796 or F7308_0203 or MetaCyc_GHZ6_1833_MONOMER | -
MNXR32641_i: L-Aspartate:2-oxoglutarate aminotransferase | oxaloacetate + L-glutamate ⇌ 2-oxoglutarate + L-aspartate(1-) | intracellular | 2.6.1.1 | F7308_0424 or F7308_1226 or F7308_1871 or MetaCyc_GHZ6_428_MONOMER or MetaCyc_GHZ6_608_MONOMER or MetaCyc_GHZ6_962_MONOMER or MetaCyc_GHZ6_1260_MONOMER or MetaCyc_GHZ6_1914_MONOMER | -
MNXR4381_i: phosphate:oxaloacetate carboxy-lyase (adding phosphate;phosphoenolpyruvate-forming) | H(+) + oxaloacetate + phosphate ⇌ CO(2) + H2O + phosphoenolpyruvate | intracellular | 4.1.1.31 | F7308_0203 or F7308_1796 | -
MNXR3471_i: (S)-Malate:NADP+ oxidoreductase(oxaloacetate-decarboxylating) | CO(2) + pyruvate + NADPH ⇌ NADP(+) + (S)-malate | intracellular | 1.1.1.38, 1.1.1.39, 1.1.1.40, 4.1.1.3 | MetaCyc_GHZ6_462_MONOMER | -
MNXR4389_i: ATP:pyruvate,phosphate phosphotransferase | pyruvate + ATP + phosphate ⇌ H(+) + diphosphate(3-) + AMP + phosphoenolpyruvate | intracellular | 2.7.9.1 | F7308_0052 or MetaCyc_GHZ6_52_MONOMER | -
MNXR39683_i: D-Fructose-1,6-bisphosphate 1-phosphohydrolase | H2O + D-fructofuranose 1,6-bisphosphate(4-) ⇌ beta-D-fructofuranose 6-phosphate(2-) + phosphate | intracellular | 3.1.3.11 | F7308_0323 or MetaCyc_GHZ6_326_MONOMER | -
MNXR2186_i: Sedoheptulose 1,7-bisphosphate D-glyceraldehyde-3-phosphate-lyase | D-erythrose 4-phosphate(2-) + glycerone phosphate ⇌ sedoheptulose 1,7-bisphosphate(4-) | intracellular | 4.1.2.-, 4.1.2.13 | F7308_0997 | -
MNXR4189_i: ATP:3-phospho-D-glycerate 1-phosphotransferase | 3-phosphonato-D-glyceroyl phosphate(4-) + ADP ⇌ 3-phospho-D-glycerate + ATP | intracellular | 2.7.2.3 | F7308_0995 or MetaCyc_GHZ6_1020_MONOMER | -

Genes: F7308_0997, MetaCyc_GHZ6_1022_MONOMER, F7308_0994, MetaCyc_GHZ6_1019_MONOMER, F7308_0580, MetaCyc_GHZ6_591_MONOMER, F7308_0323, MetaCyc_GHZ6_326_MONOMER, F7308_0995, MetaCyc_GHZ6_1020_MONOMER, F7308_1796, F7308_0203, MetaCyc_GHZ6_1833_MONOMER, F7308_1265, MetaCyc_GHZ6_1299_MONOMER, F7308_0993, MetaCyc_GHZ6_1018_MONOMER, F7308_1142, MetaCyc_GHZ6_1176_MONOMER, F7308_1109, MetaCyc_GHZ6_1138_MONOMER, F7308_0424, F7308_1226, F7308_1871, MetaCyc_GHZ6_428_MONOMER, MetaCyc_GHZ6_608_MONOMER, MetaCyc_GHZ6_962_MONOMER, MetaCyc_GHZ6_1260_MONOMER, MetaCyc_GHZ6_1914_MONOMER, F7308_0052, MetaCyc_GHZ6_52_MONOMER, F7308_0458, MetaCyc_GHZ6_462_MONOMER